Nonribosomal peptide structures - Bacillus thuringiensis serovar kurstaki YBT-1520
KEGG pathway bthr01054
Organism: Bacillus thuringiensis serovar kurstaki YBT-1520 (Prokaryotes > Bacteria > Bacilli > Bacillus)
The steps and any description are KEGG's general ones. This genome's genes are matched to them by orthology.
Class: Metabolism > Metabolism of terpenoids and polyketides

Genes:
* YBT1520_16610: aspartate racemase [K01779; EC 5.1.1.13]

Compounds on the reference map, across all species:
L-Serine; Viomycin; Bleomycin B2; Microcystin LR; Gramicidin S; Pristinamycin IA; Mycosubtilin; Tyrocidine; Fengycin; Surfactin; Lichenysin D; Iturin A; Bacillomycin D; Syringomycin; Bacitracin A; Aminomalonyl-[acp]; Colibactin
